Cysteine and methionine metabolism in Clostridium celatum
Subsystem of 36834.9 (emmamglass/ProbioticsAndWomensHealth), a genome-scale metabolic model of Clostridium celatum. It holds 23 reactions and 25 genes.
The model file names no subsystems; reactions are grouped by the subsystem or pathway that their identifiers have in BiGG, VMH, KEGG or MetaCyc, so a group may be only a fragment of its pathway.
Identifiers like fpe:Ferpe_0257 are KEGG genes, often of other species, which seem to stand in for this genome's matching genes.

1. L-Cystine L-Cysteine-Lyase (Deaminating), EC 4.4.1.1, 4.4.1.8
   L-Cystine + H2O ⇌ Thiocysteine + NH3 + Pyruvate  (cytosol)
   Genes: fpe:Ferpe_0257

2. Beta-cystathionase, EC 4.4.1.8
   (2R)-2-azaniumyl-4-{[(2R)-2-azaniumyl-2-carboxylatoethyl]sulfanyl}butanoate + H2O → NH3 + Pyruvate + Homocysteine  (cytosol)
   Genes: fpe:Ferpe_0257

3. 5-Methyltetrahydrofolate:L-homocysteine S-methyltransferase, EC 2.1.1.13
   Homocysteine + 5-Methyltetrahydrofolate ⇌ L-Methionine + Tetrahydrofolate  (cytosol)
   Genes: eel:EUBELI_01383 or csep:CP523_12040

4. Methionine Adenosyltransferase, EC 2.5.1.6
   L-Methionine + H2O + ATP → Phosphate + PPi + S-Adenosyl-L-methionine + H+  (cytosol)
   Genes: csep:CP523_10275

5. DNA (cytosine-5-)-methyltransferase, EC 2.1.1.37
   DNA cytosine + S-Adenosyl-L-methionine ⇌ DNA 5-methylcytosine + S-Adenosyl-homocysteine + H+  (cytosol)
   Genes: ank:AnaeK_3948 or mbh:MMB_0688

6. S-Adenosyl-L-homocysteine homocysteinylribohydrolase, EC 3.2.2.9
   H2O + S-Adenosyl-homocysteine ⇌ S-Ribosylhomocysteine + Adenine  (cytosol)
   Genes: csb:CLSA_c43930

7. S-Methyl-5'-Thioadenosine:Phosphate S-Methyl-5-Thio-Alpha-D-Ribosyl-Transferase, EC 2.4.2.28
   methylthioribose-1-phosphate + Adenine → Phosphate + 5-Methylthioadenosine  (cytosol)
   Genes: thef:E1B22_09150

8. 5'-methylthioadenosine nucleosidase, EC 3.2.2.16, 3.2.2.9
   H2O + 5-Methylthioadenosine ⇌ 5-Methylthio-D-ribose + Adenine  (cytosol)
   Genes: csb:CLSA_c43930

9. S-(5-deoxy-D-ribos-5-yl)-L-homocysteine homocysteine-lyase[(4S)-4,5-dihydroxypentan-2,3-dione-forming], EC 4.4.1.21
   S-Ribosylhomocysteine → N-(3-Oxododecanoyl)homoserine lactone + Homocysteine  (cytosol)
   Genes: cbk:CLL_A2855

10. 2-keto-4-methylthiobutyrate transamination, EC 2.6.1.5, 2.6.1.57
   4-methylthio 2-oxobutyrate + L-Glutamate ⇌ 2-Oxoglutarate + L-Methionine  (cytosol)
   Genes: mdv:C5Q96_00430

11. L-Cysteate:2-oxoglutarate aminotransferase, EC 2.6.1.1
   L-Cysteate + 2-Oxoglutarate ⇌ 3-Sulfopyruvate + L-Glutamate  (cytosol)
   Genes: cbt:CLH_3045 or csep:CP523_02785

12. 3-Sulfino-L-Alanine:2-Oxoglutarate Aminotransferase, EC 2.6.1.1
   3-Sulfinoalanine + 2-Oxoglutarate ⇌ 3-Sulfinopyruvate + L-Glutamate  (cytosol)
   Genes: cbt:CLH_3045 or csep:CP523_02785

13. CGT, EC 2.6.1.1, 2.6.1.3
   L-Glutamate + Mercaptopyruvate ⇌ 2-Oxoglutarate + L-Cysteine  (cytosol)
   Genes: cbt:CLH_3045 or csep:CP523_02785

14. L-Cysteine Hydrogen-Sulfide-Lyase (Deaminating; Pyruvate-Forming), EC 4.1.99.1, 4.4.1.1, 4.4.1.28
   H2O + L-Cysteine → NH3 + Pyruvate + H+ + H2S  (cytosol)
   Genes: fpe:Ferpe_0257 or mfe:Mefer_1194

15. Cysteine Synthase, EC 2.5.1.47, 2.5.1.65
   H2S + O-Acetyl-L-serine → Acetate + L-Cysteine  (cytosol)
   Genes: pfla:Pflav_073950 or cbt:CLH_1484 or cchv:BTM20_11450

16. O-Acetyl-L-Homoserine:Hydrogen Sulfide S-(3-Amino-3-Carboxypropyl)Transferase, EC 2.5.1.49, 4.2.99.10
   O-Acetyl-L-homoserine + H2S → Homocysteine + Acetate  (cytosol)
   Genes: cia:BEN51_01740

17. L-Methionine methanethiol-lyase (deaminating), EC 4.4.1.11
   H2O + L-Methionine → MTTL + NH3 + 2-Oxobutyrate  (cytosol)
   Genes: bpf:BpOF4_14730

18. 3-Mercaptolactate:NAD+ oxidoreductase, EC 1.1.1.27
   3-Mercaptolactate + NAD ⇌ Mercaptopyruvate + NADH + H+  (cytosol)
   Genes: cchv:BTM20_01620 or cia:BEN51_08745

19. Homoserine O-Succinyltransferase, EC 2.3.1.46
   Succinyl-CoA + L-Homoserine → O-Succinyl-L-homoserine + CoA  (cytosol)
   Genes: csb:CLSA_c31870

20. Acetyl-CoA:L-homoserine O-acetyltransferase, EC 2.3.1.31
   Acetyl-CoA + L-Homoserine → CoA + O-Acetyl-L-homoserine  (cytosol)
   Genes: csb:CLSA_c31870

21. Serine Acetyltransferase, EC 2.3.1.30
   Acetyl-CoA + L-Serine ⇌ CoA + O-Acetyl-L-serine  (cytosol)
   Genes: ctae:BGI42_12110

22. L-Serine hydro-lyase (deaminating), EC 4.3.1.17
   L-Serine ⇌ Dehydroalanine + H2O  (cytosol)
   Genes: csep:CP523_10830 or cchv:BTM20_11530

23. 3-Sulfino-L-alanine 4-carboxy-lyase, EC 4.1.1.12
   3-Sulfinoalanine + H+ ⇌ Sulfur dioxide + L-Alanine  (cytosol)
   Genes: csb:CLSA_c16110

Genes: pfla:Pflav_073950, cbt:CLH_1484, cchv:BTM20_11450, csep:CP523_10275, cia:BEN51_01740, fpe:Ferpe_0257, mfe:Mefer_1194, ank:AnaeK_3948, mbh:MMB_0688, cchv:BTM20_01620, cia:BEN51_08745, mdv:C5Q96_00430, bpf:BpOF4_14730, cbt:CLH_3045, csep:CP523_02785, csb:CLSA_c31870, ctae:BGI42_12110, eel:EUBELI_01383, csep:CP523_12040, thef:E1B22_09150, csb:CLSA_c43930, csep:CP523_10830, cchv:BTM20_11530, csb:CLSA_c16110, cbk:CLL_A2855